A KEGG organism pathway
Organism: Blastomyces gilchristii (Eukaryotes > Fungi > Ascomycetes > Eurotiomycetes)
Derived from the reference map by orthology, which does not show that the pathway is active here.

## Reaction sequence 1
1) Sulfate => Adenylyl sulfate. ATP + Sulfate <=> Diphosphate + Adenylyl sulfate (R00529, EC 2.7.7.4). Catalysed by sulfate adenylyltransferase: BDBG_06702.
2) Adenylyl sulfate => 3'-Phosphoadenylyl sulfate. ATP + Adenylyl sulfate <=> ADP + 3'-Phosphoadenylyl sulfate (R00509, EC 2.7.1.25). Catalysed by adenylylsulfate kinase: BDBG_00229.
3) 3'-Phosphoadenylyl sulfate => Sulfite. Thioredoxin + 3'-Phosphoadenylyl sulfate <=> Thioredoxin disulfide + Sulfite + Adenosine 3',5'-bisphosphate (R02021, EC 1.8.4.8). Catalysed by phosphoadenosine phosphosulfate reductase: BDBG_06708.
4) Sulfite => Hydrogen sulfide. Hydrogen sulfide + 3 NADP+ + 3 H2O <=> Sulfite + 3 NADPH + 3 H+ (R00858, EC 1.8.1.2). Catalysed by sulfite reductase (NADPH) flavoprotein alpha-component: BDBG_02043; sulfite reductase (NADPH) hemoprotein beta-component: BDBG_06491.

## Further reactions
Hydrogen sulfide => L-Cysteine. O-Acetyl-L-serine + Hydrogen sulfide <=> L-Cysteine + Acetate (R00897, EC 2.5.1.47). Catalysed by cysteine synthase: BDBG_01536, BDBG_04209; O-acetylhomoserine/O-acetylserine sulfhydrylase: BDBG_05823.

Name of this pathway: Sulfur cycle - Blastomyces gilchristii
KEGG pathway bgh01320
Class: Pathway map

Sulfur is one of the six most common chemical elements CHNOPS that constitute living organisms. This map shows a biogeochemical cycle of sulfur compounds and how different microorganisms are responsible for chemical transformations under different environments including atmospheric, hydrospheric and lithospheric environments. Details of chemical reactions and responsible enzymes are shown in map00920 for Sulfur metabolism. Here chemical transformations are represented by KEGG modules, including sulfur reduction from elemental sulfur to hydrogen sulfide by sulfur-reducing bacteria and archaea, sulfide oxidation from hydrogen sulfide to elemental sulfur by sulfur-oxidizing phototrophs, sulfur oxidataion from thiosulfate to sulfate by sulfur-oxidizing chemotrophs, dissimilatory sulfate reduction by sulfate-reducing bacteria and archaea, and assimilatory sulfate reduction by both prokaryotes and eukaryotes excluding animals.

## Modules complete in this genome
Assimilatory sulfate reduction, sulfate => H2S (M00176)
